# Degradation of aromatic compounds - Shewanella aegiceratis
KEGG pathway saeg01220
Organism: Shewanella aegiceratis (Prokaryotes > Bacteria > other Gammaproteobacteria > Shewanella)
Derived from the reference map by orthology, which does not show that the pathway is active here.
Class: Pathway map

Microorganisms are known to be capable of degrading diverse chemical substances including man-made chemicals in the environment that are mostly aromatic compounds. This diagram illustrates combination patterns of reaction modules for biodegradation of aromatic compounds, consisting of three main types of ring dihydroxylation modules, followed by meta- or ortho-cleavage modules, together with an optional preprocessing module for converting methyl group to carboxyl group on the aromatic ring.

Reactions
  Acetaldehyde => Acetyl-CoA. Acetaldehyde + CoA + NAD+ <=> Acetyl-CoA + NADH + H+ (R00228, EC 1.2.1.10). Catalysed by acetaldehyde dehydrogenase / alcohol dehydrogenase: adhE (K0H80_09710).
  5-Carboxymethyl-2-hydroxymuconate <=> 5-Carboxy-2-oxohept-3-enedioate (R04379, EC 5.3.3.10). Catalysed by 5-carboxymethyl-2-hydroxymuconate isomerase: K0H80_07650.
  2-Carboxy-2,5-dihydro-5-oxofuran-2-acetate => 2-Oxo-2,3-dihydrofuran-5-acetate. 2-Carboxy-2,5-dihydro-5-oxofuran-2-acetate <=> 2-Oxo-2,3-dihydrofuran-5-acetate + CO2 (R03470, EC 4.1.1.44). Catalysed by 4-carboxymuconolactone decarboxylase: pcaC (K0H80_13945), K0H80_15620.
  Phenol => 4-Hydroxybenzoate. 4-Hydroxybenzoate <=> Phenol + CO2 (R01238, EC 4.1.1.61). Catalysed by flavin prenyltransferase: K0H80_16115.
  1-Hydroxymethylnaphthalene => 1-Naphthaldehyde. 1-Hydroxymethylnaphthalene + NAD+ <=> 1-Naphthaldehyde + NADH + H+ (R06917, EC 1.1.1.1). Catalysed by S-(hydroxymethyl)glutathione dehydrogenase / alcohol dehydrogenase: K0H80_07850; acetaldehyde dehydrogenase / alcohol dehydrogenase: adhE; alcohol dehydrogenase: yiaY (K0H80_05820).
  (2-Naphthyl)methanol => 2-Naphthaldehyde. (2-Naphthyl)methanol + NAD+ <=> 2-Naphthaldehyde + NADH + H+ (R06927, EC 1.1.1.1). Catalysed by S-(hydroxymethyl)glutathione dehydrogenase / alcohol dehydrogenase: K0H80_07850; acetaldehyde dehydrogenase / alcohol dehydrogenase: adhE; alcohol dehydrogenase: yiaY.
